Lysine metabolism in Staphylococcus epidermidis VCU144
Subsystem of AGORA2 Staphylococcus epidermidis VCU144, a genome-scale metabolic model of Staphylococcus epidermidis VCU144, version 2.01. It holds 12 reactions and 17 genes.

reaction | equation | compartment | EC | gene rule | PMID
ACCOALYS2: Lysine biosynthesis AAA pathway 2/AcetylCoA to Lysine | N2-Acetyl-L-aminoadipyl-delta-phosphate + Nicotinamide adenine dinucleotide phosphate - reduced => N2-Acetyl-L-aminoadipate semialdehyde + Nicotinamide adenine dinucleotide phosphate + hydrogenphosphate | cytosol | - | SEVCU144_RS07605 or EQW00_RS07295 | -
CELYSOR: N2-(D-1-carboxylethyl)-L-lysine:NADP+ oxidoreductase (L-lysine-forming) | Water + Lysopine + Nicotinamide adenine dinucleotide phosphate <=> proton + L-lysine + Nicotinamide adenine dinucleotide phosphate - reduced + Pyruvate | cytosol | - | SEVCU144_RS03825 or WP_002468399.1 | -
LYSDC: lysine decarboxylase | proton + L-lysine => 1,5-Diaminopentane + Carbon dioxide | cytosol | 4.1.1.18 | SEVCU144_RS01180 | -
4HTHDS: 4-hydroxy-tetrahydrodipicolinate synthase | L-Aspartate 4-semialdehyde + Pyruvate <=> 4-hydroxy-tetrahydrodipicolinate + Water + proton | cytosol | - | 904347.3.737.peg | -
4HTHDR: 4-hydroxy-tetrahydrodipicolinate reductase | 4-hydroxy-tetrahydrodipicolinate + proton + Nicotinamide adenine dinucleotide - reduced <=> Water + Nicotinamide adenine dinucleotide + 2,3,4,5-Tetrahydrodipicolinate | cytosol | - | 904347.3.738.peg | -
26DAPLLATi: L,L-diaminopimelate aminotransferase (irreversible) | L-glutamate + Water + proton + 2,3,4,5-Tetrahydrodipicolinate => LL-2,6-Diaminoheptanedioate + 2-Oxoglutarate | cytosol | - | 904347.3.739.peg | -
DAPE: diaminopimelate epimerase | LL-2,6-Diaminoheptanedioate <=> meso-2,6-Diaminoheptanedioate | cytosol | 5.1.1.7 | SEVCU144_RS07580 or WP_002467606.1 | -
DAPDC: diaminopimelate decarboxylase | meso-2,6-Diaminoheptanedioate + proton => Carbon dioxide + L-lysine | cytosol | 4.1.1.20 | 904347.3.1895_21.peg or 904347.3.2141.peg | -
ACEDIPIT: Acetyl-L,L-diaminopimelate aminotransferase | 2-Oxoglutarate + N6-Acetyl-LL-2,6-diaminoheptanedioate <=> N Acetyl L 2 amino 6 oxopimelate + L-glutamate | cytosol | 2.6.1.- | 904347.3.740.peg | -
DAHAM: D-2,6-Diaminohexanoic acid 5,6-aminomutase | D-lysine <=> 2,5-Diaminohexanoate | cytosol | - | hemL or WP_002468085.1 | -
DAPDAi: N-acetyl-L,L-diaminopimelate deacetylase irreversible | Water + N6-Acetyl-LL-2,6-diaminoheptanedioate => LL-2,6-Diaminoheptanedioate + Acetate | cytosol | - | 904347.3.741_18.peg | -
DLYSAT: D-Lysine:2-oxocarboxylate aminotransferase | 2-Oxocarboxylate + D-lysine <=> 6-amino-2-oxohexanoic acid + D-Amino acid + proton | cytosol | - | WP_002468362.1 | -